Pathway: Glyoxylate and dicarboxylate metabolism - Clostridium botulinum A ATCC 3502
KEGG pathway cbo00630
Organism: Clostridium botulinum A ATCC 3502 (Prokaryotes > Bacteria > Clostridia > Clostridium)
Projected from a reference pathway through KEGG orthologs, so not all of it need apply to this organism.
Only part of this genome's gene assignments is listed here.
Class: Metabolism > Carbohydrate metabolism

Reactions
- Acetyl-CoA => Acetoacetyl-CoA. 2 Acetyl-CoA <=> CoA + Acetoacetyl-CoA (R00238, EC 2.3.1.9). Catalysed by acetyl-CoA C-acetyltransferase: thl (CBO3200).
- Glyoxylate + L-Glutamate => 2-Oxoglutarate + Glycine. Glycine + 2-Oxoglutarate <=> Glyoxylate + L-Glutamate (R00372, EC 2.6.1.-). Catalysed by 2-aminoadipate transaminase: CBO1802.
- Glyoxylate => Glycine. L-Alanine + Glyoxylate <=> Pyruvate + Glycine (R00369, EC 2.6.1.-). Catalysed by 2-aminoadipate transaminase: CBO1802.
- Glycine => L-Serine. 5,10-Methylenetetrahydrofolate + Glycine + H2O <=> Tetrahydrofolate + L-Serine (R00945, EC 2.1.2.1). Catalysed by glycine hydroxymethyltransferase: glyA (CBO2595).
- Glycine => Ammonia. Glycine + Tetrahydrofolate + NAD+ <=> 5,10-Methylenetetrahydrofolate + Ammonia + CO2 + NADH + H+ (R01221, EC 1.4.1.27). Catalysed by glycine cleavage system P protein (glycine dehydrogenase) subunit 1: gcvP (CBO0698); glycine cleavage system P protein (glycine dehydrogenase) subunit 2: gcvP' (CBO0699); dihydrolipoyl dehydrogenase: pdhD1 (CBO0700), acoL (CBO1634); glycine cleavage system T protein (aminomethyltransferase): gcvT (CBO0696); glycine cleavage system H protein: gcvH (CBO0697).
- Citrate <=> cis-Aconitate. Citrate <=> cis-Aconitate + H2O (R01325, EC 4.2.1.3). Catalysed by aconitate hydratase: CBO0418.
- cis-Aconitate <=> Isocitrate. Isocitrate <=> cis-Aconitate + H2O (R01900, EC 4.2.1.3). Catalysed by aconitate hydratase: CBO0418.
- Oxalate => Formate. Oxalate <=> Formate + CO2 (R00522, EC 4.1.1.2). Catalysed by oxalate decarboxylase: oxdD (CBO0864).
- L-Glutamate => L-Glutamine. ATP + L-Glutamate + Ammonia <=> ADP + Orthophosphate + L-Glutamine (R00253, EC 6.3.1.2). Catalysed by glutamine synthetase: glnA (CBO3563).
- D-Glycerate => 2-Phospho-D-glycerate. D-Glycerate + ATP <=> 2-Phospho-D-glycerate + ADP (R08572, EC 2.7.1.165). Catalysed by glycerate 2-kinase: CBO2235.
- 4-Hydroxy-2-oxoglutarate <=> Pyruvate + Glyoxylate (R00470, EC 4.1.3.42). Catalysed by 2-dehydro-3-deoxyphosphogluconate aldolase / (4S)-4-hydroxy-2-oxoglutarate aldolase: kdgA (CBO0292).

Modules complete in this genome
- Glycine cleavage system (M00621)
